One subsystem of IFFL_catalytic_stage2 (tkn-tub/bioelectrodynamics), a genome-scale metabolic model of an organism or community that the file does not name: 16 reactions.
The model file names no subsystems; reactions are grouped by the subsystem or pathway that their identifiers have in BiGG, VMH, KEGG or MetaCyc, so a group may be only a fragment of its pathway.

reaction | equation | compartment | EC | gene rule | PMID
Beta-N-Acetylhexosaminidase A, Lysosomal | 2 H2O + Keratan Sulfate Ii (Core 2-Linked), Degradation Product 3 → N-Acetyl-D-Glucosamine + H+ + Keratan Sulfate Ii (Core 2-Linked), Degradation Product 5 + Sulfate | cytosol | 3.2.1.52 | - | -
Beta-Galactosidase, Lysosomal | H2O + Keratan Sulfate Ii (Core 2-Linked), Degradation Product 5 → D-Galactose + Keratan Sulfate Ii (Core 2-Linked), Degradation Product 6 | cytosol | 3.2.1.23 | - | -
Beta-N-Acetylhexosaminidase A, Lysosomal | 2 H2O + Keratan Sulfate Ii (Core 2-Linked), Degradation Product 6 → N-Acetyl-D-Glucosamine + H+ + Keratan Sulfate Ii (Core 2-Linked), Degradation Product 8 + Sulfate | cytosol | 3.2.1.52 | - | -
Beta-Galactosidase, Lysosomal | H2O + Keratan Sulfate Ii (Core 2-Linked), Degradation Product 8 → D-Galactose + Keratan Sulfate Ii (Core 2-Linked), Degradation Product 9 | cytosol | 3.2.1.23 | - | -
Beta-N-Acetylhexosaminidase, Lysosomal | H2O + Keratan Sulfate Ii (Core 2-Linked), Degradation Product 9 → N-Acetyl-D-Glucosamine + F1Alpha | cytosol | 3.2.1.52 | - | -
Beta-Galactosidase, Lysosomal | F1Alpha + H2O → Core 6 + D-Galactose | cytosol | 3.2.1.18 | - | -
N-Acetylglucosaminidase, Lysosomal | Core 6 + H2O → Tn Antigen + N-Acetyl-D-Glucosamine | cytosol | - | - | -
Alpha-N-Acetylgalactosaminidase | Tn Antigen + H+ + Uridine Diphosphate → Protein-Linked Serine Residue (Glycosaminoglycan Attachment Site) + Uridine-5'-Diphosphate-N-Acetyl-D-Galactosamine | cytosol | 3.2.1.49 | - | -
N-Acetylgalactosaminidase, Alpha- | Tn Antigen + H+ + Uridine Diphosphate → Protein-Linked Serine Or Threonine Residue (O-Glycosylation Site) + Uridine-5'-Diphosphate-N-Acetyl-D-Galactosamine | cytosol | 3.2.1.49 | - | -
N-Acetylglucosamine-6-Sulfatase, Lysosomal | H2O + Keratan Sulfate Ii (Core 2-Linked), Degradation Product 3 ⇌ H+ + Keratan Sulfate Ii (Core 2-Linked), Degradation Product 4 + Sulfate | cytosol | 3.1.6.14 | - | -
Beta-N-Acetylhexosaminidase, Lysosomal | H2O + Keratan Sulfate Ii (Core 2-Linked), Degradation Product 4 → N-Acetyl-D-Glucosamine + Keratan Sulfate Ii (Core 2-Linked), Degradation Product 5 | cytosol | 3.2.1.52 | - | -
N-Acetylglucosamine-6-Sulfatase, Lysosomal | H2O + Keratan Sulfate Ii (Core 2-Linked), Degradation Product 6 ⇌ H+ + Keratan Sulfate Ii (Core 2-Linked), Degradation Product 7 + Sulfate | cytosol | 3.1.6.14 | - | -
Beta-N-Acetylhexosaminidase, Lysosomal | H2O + Keratan Sulfate Ii (Core 2-Linked), Degradation Product 7 → N-Acetyl-D-Glucosamine + Keratan Sulfate Ii (Core 2-Linked), Degradation Product 8 | cytosol | 3.2.1.52 | - | -
N-Acetylglucosamine-6-Sulfatase, Lysosomal | H2O + Keratan Sulfate Ii (Core 4-Linked), Degradation Product 3 ⇌ H+ + Keratan Sulfate Ii (Core 4-Linked), Degradation Product 4 + Sulfate | cytosol | 3.1.6.14 | - | -
Beta-N-Acetylhexosaminidase, Lysosomal | 2 H2O + Keratan Sulfate Ii (Core 4-Linked), Degradation Product 4 → 2 N-Acetyl-D-Glucosamine + Keratan Sulfate Ii (Core 2-Linked), Degradation Product 5 | cytosol | 3.2.1.52 | - | -
Beta-N-Acetylhexosaminidase A, Lysosomal | 3 H2O + Keratan Sulfate Ii (Core 4-Linked), Degradation Product 3 → 2 N-Acetyl-D-Glucosamine + H+ + Keratan Sulfate Ii (Core 2-Linked), Degradation Product 5 + Sulfate | cytosol | - | - | -

Subsystem: Keratan sulfate degradation